One subsystem of NT5032 (franciscozorrilla/melanie_screen_GEMs), a genome-scale metabolic model of an organism or community that the file does not name: 13 reactions and 11 genes.
The model file names no subsystems; reactions are grouped by the subsystem or pathway that their identifiers have in BiGG, VMH, KEGG or MetaCyc, so a group may be only a fragment of its pathway.

reaction | equation | compartment | EC | gene rule | PMID
Adenosylhomocysteinase | S-Adenosyl-L-homocysteine + H2O <-> Adenosine + L-Homocysteine | cytosol | 3.3.1.1 | - | -
Cystathionine beta synthase | L-Homocysteine + L-Serine -> L-Cystathionine + H2O | cytosol | 4.2.1.22 | NZ_CP075979_1_203 | -
Cystathionine g lyase | L-Cystathionine + H2O -> 2-Oxobutanoate + L-Cysteine + Ammonium | cytosol | 4.4.1.1 | NZ_CP075979_1_202 | -
Methionine synthase | 5-Methyltetrahydrofolate + L-Homocysteine -> H+ + L-Methionine + 5,6,7,8-Tetrahydrofolate | cytosol | 2.1.1.13 | NZ_CP075979_1_1581 | -
Methionine adenosyltransferase | ATP + H2O + L-Methionine -> S-Adenosyl-L-methionine + Phosphate + Diphosphate | cytosol | 2.5.1.6 | NZ_CP075979_1_2363 | -
Cytosine 5 methyltransferase | S-Adenosyl-L-methionine + Cytosine <-> S-Adenosyl-L-homocysteine + H+ + 5-Methylcytosine | cytosol | 2.1.1.37 | - | -
S-adenosylhomocysteine nucleosidase | S-Adenosyl-L-homocysteine + H2O -> Adenine + S-Ribosyl-L-homocysteine | cytosol | 3.2.2.9 | NZ_CP075979_1_59 or NZ_CP075979_1_931 | -
S-ribosylhomocysteine cleavage enzyme | S-Ribosyl-L-homocysteine -> 4,5-dihydroxy-2,3-pentanedione + L-Homocysteine | cytosol | 4.4.1.21 | NZ_CP075979_1_204 | -
4,5-dihydroxy-2,3-pentanedione cyclization (spontaneous) | 4,5-dihydroxy-2,3-pentanedione -> H2O + 4-hydroxy-5-methyl-3(2H)-furanone | cytosol | - | none (spontaneous) | -
Methionine oxidation (spontaneous) | Hydrogen peroxide + L-Methionine -> H2O + L-Methionine Sulfoxide | cytosol | - | none (spontaneous) | -
L-methionine-S-oxide reductase | L-Methionine Sulfoxide + Reduced thioredoxin -> H2O + L-Methionine + Oxidized thioredoxin | cytosol | 1.8.4.14 | NZ_CP075979_1_1788 or NZ_CP075979_1_2768 or NZ_CP075979_1_751 or (NZ_CP075979_1_2537 and NZ_CP075979_1_2768) or (NZ_CP075979_1_2768 and NZ_CP075979_1_751) | -
Methionine oxidation 2 (spontaneous) | Hydrogen peroxide + L-Methionine -> H2O + L-methionine-R-sulfoxide | cytosol | - | none (spontaneous) | -
L-methionine-R-sulfoxide reductase | L-methionine-R-sulfoxide + Reduced thioredoxin -> H2O + L-Methionine + Oxidized thioredoxin | cytosol | 1.8.4.14 | NZ_CP075979_1_1788 or NZ_CP075979_1_2537 or NZ_CP075979_1_751 | -

Genes: NZ_CP075979_1_59, NZ_CP075979_1_931, NZ_CP075979_1_202, NZ_CP075979_1_203, NZ_CP075979_1_2363, NZ_CP075979_1_1581, NZ_CP075979_1_1788, NZ_CP075979_1_2768, NZ_CP075979_1_751, NZ_CP075979_1_2537, NZ_CP075979_1_204

Subsystem: Methionine Metabolism